# Cardiolipin Biosynthesis CL(a-13:0/14:0/18:0/24:0) (SMP0675186)

Organism: Rattus norvegicus
Category: Metabolite Pathway / Metabolic
Propagated by homology from SMP0230611

## Summary
Cardiolipin (CL) is an important component of the inner mitochondrial membrane where it constitutes about 20% of the total lipid composition. It is essential for the optimal function of numerous enzymes that are involved in mitochondrial energy metabolism (Wikipedia). Cardiolipin biosynthesis occurs mainly in the mitochondria, but there also exists an alternative synthesis route for CDP-diacylglycerol that takes place in the endoplasmic reticulum. This second route may supplement this pathway. All membrane-localized enzymes are coloured dark green in the image. First, dihydroxyacetone phosphate (or glycerone phosphate) from glycolysis is used by the cytosolic enzyme glycerol-3-phosphate dehydrogenase [NAD(+)] to synthesize sn-glycerol 3-phosphate. Second, the mitochondrial outer membrane enzyme glycerol-3-phosphate acyltransferase esterifies an acyl-group to the sn-1 position of sn-glycerol 3-phosphate to form 1-acyl-sn-glycerol 3-phosphate (lysophosphatidic acid or LPA). Third, the enzyme 1-acyl-sn-glycerol-3-phosphate acyltransferase converts LPA into phosphatidic acid (PA or 1,2-diacyl-sn-glycerol 3-phosphate) by esterifying an acyl-group to the sn-2 position of the glycerol backbone. PA is then transferred to the inner mitochondrial membrane to continue cardiolipin synthesis. Fourth, magnesium-dependent phosphatidate cytidylyltransferase catalyzes the conversion of PA into CDP-diacylglycerol. Fifth, CDP-diacylglycerol--glycerol-3-phosphate 3-phosphatidyltransferase synthesizes phosphatidylglycerophosphate (PGP). Sixth, phosphatidylglycerophosphatase and protein-tyrosine phosphatase dephosphorylates PGP to form phosphatidylglycerol (PG). Last, cardiolipin synthase catalyzes the synthesis of cardiolipin by transferring a phosphatidyl group from a second CDP-diacylglycerol to PG. It requires a divalent metal cation cofactor.

## References
PMID 15057822, PMID 22673903, PMID 15489334, PMID 15632090